Leptospira interrogans serovar Lai str. 56601 SEED model (ModelSEED/ProjectNotebooks): Reactions with no subsystem (part 3 of 3)
Organism: Leptospira interrogans serovar Lai str. 56601
389 reactions and 245 genes.

251. Lead (Pb+2) ABC transporter (rxn10344)
   H2O [cytosol] + ATP [cytosol] + Pb [cytosol] -> ADP [cytosol] + Phosphate [cytosol] + H+ [cytosol] + Pb [extracellular]
   Genes: peg.594

252. cobalt transport in/out via permease (no H+) (rxn10474)
   Co2+ [extracellular] -> Co2+ [cytosol]
   Genes: peg.2793

253. Dipeptide transport via ABC system (ala-asp) (rxn05533), EC 3.6.3.23, 3.A.1.5.-
   H2O [cytosol] + ATP [cytosol] + ala-L-asp-L [extracellular] -> ADP [cytosol] + Phosphate [cytosol] + H+ [cytosol] + ala-L-asp-L [cytosol]
   Genes: (peg.2093) or (peg.3692) or (peg.4227 and peg.4228)

254. isohexadecanoyl-lipoteichoic acid synthesis (n=24), linked, N-acetylglucosamine substituted (rxn10315), EC 2.7.8.-
   24 UDP-N-acetylglucosamine + Isohexadecanoyllipoteichoic acid (n=24), linked, unsubstituted <-> 24 UDP + Isohexadecanoyllipoteichoic acid (n=24), linked, N-acetyl-D-glucosamine  (cytosol)
   Genes: peg.3306

255. ATP:nicotinamide-nucleotide adenylyltransferase (rxn00105), EC 2.7.7.1
   ATP + Nicotinamide ribonucleotide <-> NAD + PPi  (cytosol)
   Genes: peg.855

256. 8-methyl-3-oxo-nonanoyl-ACP:NADP+ oxidoreductase (rxn05418), EC 1.1.1.0
   NADPH + H+ + 8-methyl-3-oxo-nonanoyl-ACP <-> NADP + 8-methyl-3-hydroxy-nonanoyl-ACP  (cytosol)
   Genes: peg.4442

257. stearoyl-lipoteichoic acid synthesis (n=24), linked, N-acetylglucosamine substituted (rxn10309), EC 2.7.8.-
   24 UDP-N-acetylglucosamine + Stearoyllipoteichoic acid (n=24), linked, unsubstituted <-> 24 UDP + Stearoyllipoteichoic acid (n=24), linked, N-acetyl-D-glucosamine  (cytosol)
   Genes: peg.3306

258. anteisopentadecanoyl-phosphatidate cytidylyltransferase (rxn10224), EC 2.7.7.41
   CTP + 1,2-dianteisopentadecanoyl-sn-glycerol 3-phosphate <-> PPi + CDP-1,2-dianteisopentadecanoylglycerol  (cytosol)
   Genes: peg.3292

259. anteisopentadecanoyl-CDPdiacylglycerol-serine O-phosphatidyltransferase (rxn10230), EC 2.7.8.8
   L-Serine + CDP-1,2-dianteisopentadecanoylglycerol -> CMP + H+ + Dianteisopentadecanoylphosphatidylserine  (cytosol)
   Genes: peg.1451

260. FACOAL160(ISO) (rxn05250), EC 6.2.1.3
   ATP + CoA + H+ + fa6 -> PPi + AMP + fa6coa  (cytosol)
   Genes: (peg.106) or (peg.2177) or (peg.2309) or (peg.4453)

261. 12-methyl-3-oxo-tetra-decanoyl-ACP:NADP+ oxidoreductase (rxn05376), EC 1.1.1.0
   NADPH + H+ + 12-methyl-3-oxo-tetra-decanoyl-ACP <-> NADP + 12-methyl-3-hydroxy-tetra-decanoyl-ACP  (cytosol)
   Genes: peg.4442

262. potassium transport out via proton antiport (rxn05596), EC 2.A.37.-.-
   H+ [extracellular] + K+ [cytosol] <-> H+ [cytosol] + K+ [extracellular]
   Genes: (peg.314) or (peg.3971)

263. CDP-diacylglycerol synthetase (n-C16:1) (rxn08310), EC 2.7.7.41
   CTP + 1,2-dihexadec-9-enoyl-sn-glycerol 3-phosphate <-> PPi + CDP-1,2-dihexadec-9-enoylglycerol  (cytosol)
   Genes: peg.3292

264. Phosphatidylserine syntase (n-C16:1) (rxn09209), EC 2.7.8.8
   L-Serine + CDP-1,2-dihexadec-9-enoylglycerol -> CMP + H+ + phosphatidylserine dihexadec-9-enoyl  (cytosol)
   Genes: peg.1451

265. 9-methyl-3-oxo-decanoyl-ACP:NADP+ oxidoreductase (rxn05393), EC 1.1.1.0
   NADPH + H+ + 9-methyl-3-oxo-decanoyl-ACP <-> NADP + 9-methyl-3-hydroxy-decanoyl-ACP  (cytosol)
   Genes: peg.4442

266. FACOAL150(anteiso) (rxn05248), EC 6.2.1.3
   ATP + CoA + H+ + fa4 -> PPi + AMP + fa4coa  (cytosol)
   Genes: (peg.106) or (peg.2177) or (peg.2309) or (peg.4453)

267. isopentadecanoyl-phosphatidate cytidylyltransferase (rxn10223), EC 2.7.7.41
   CTP + 1,2-diisopentadecanoyl-sn-glycerol 3-phosphate <-> PPi + CDP-1,2-diisopentadecanoylglycerol  (cytosol)
   Genes: peg.3292

268. isopentadecanoyl-CDPdiacylglycerol-serine O-phosphatidyltransferase (rxn10229), EC 2.7.8.8
   L-Serine + CDP-1,2-diisopentadecanoylglycerol -> CMP + H+ + Diisopentadecanoylphosphatidylserine  (cytosol)
   Genes: peg.1451

269. Dipeptide transport via ABC system (cgly) (rxn05539), EC 3.6.3.23, 3.A.1.5.-
   H2O [cytosol] + ATP [cytosol] + Cys-Gly [extracellular] -> ADP [cytosol] + Phosphate [cytosol] + H+ [cytosol] + Cys-Gly [cytosol]
   Genes: (peg.2093) or (peg.3692) or (peg.4227 and peg.4228)

270. Gly-Phe ABC transporters (rxn12850), EC 3.A.1.5.-
   H2O [cytosol] + ATP [cytosol] + Gly-Phe [extracellular] -> ADP [cytosol] + Phosphate [cytosol] + Gly-Phe [cytosol]
   Genes: (peg.2093) or (peg.3692) or (peg.4227 and peg.4228)

271. palmitoyl-lipoteichoic acid synthesis (n=24), linked, N-acetylglucosamine substituted (rxn10307), EC 2.7.8.-
   24 UDP-N-acetylglucosamine + Palmitoyllipoteichoic acid (n=24), linked, unsubstituted <-> 24 UDP + Palmitoyllipoteichoic acid (n=24), linked, N-acetyl-D-glucosamine  (cytosol)
   Genes: peg.3306

272. myristoyl-lipoteichoic acid synthesis (n=24), linked, N-acetylglucosamine substituted (rxn10308), EC 2.7.8.-
   24 UDP-N-acetylglucosamine + Myristoyllipoteichoic acid (n=24), linked, unsubstituted <-> 24 UDP + Myristoyllipoteichoic acid (n=24), linked, N-acetyl-D-glucosamine  (cytosol)
   Genes: peg.3306

273. FACOAL150(ISO) (rxn05249), EC 6.2.1.3
   ATP + CoA + H+ + fa3 -> PPi + AMP + fa3coa  (cytosol)
   Genes: (peg.106) or (peg.2177) or (peg.2309) or (peg.4453)

274. (S)-3-Hydroxydodecanoyl-CoA hydro-lyase (rxn02911), EC 4.2.1.17
   (S)-3-Hydroxydodecanoyl-CoA <-> H2O + (2E)-Dodecenoyl-CoA  (cytosol)
   Genes: (peg.1198) or (peg.3365) or (peg.3643) or (peg.73) or (peg.918)

275. acyl-CoA dehydrogenase (dodecanoyl-CoA) (rxn10013), EC 1.3.99.3
   NADH + H+ + (2E)-Dodecenoyl-CoA -> NAD + Lauroyl-CoA  (cytosol)
   Genes: (peg.3142) or (peg.3626)

276. 7-methyl-3-oxo-octanoyl-ACP:NADP+ oxidoreductase (rxn05389), EC 1.1.1.0
   NADPH + H+ + 7-methyl-3-oxo-octanoyl-ACP <-> NADP + 7-methyl-3-hydroxy-octanoyl-ACP  (cytosol)
   Genes: peg.4442

277. (S)-Hydroxyoctanoyl-CoA hydro-lyase (rxn03247), EC 4.2.1.17
   (S)-Hydroxyoctanoyl-CoA <-> H2O + (2E)-Octenoyl-CoA  (cytosol)
   Genes: (peg.1198) or (peg.3365) or (peg.3643) or (peg.73) or (peg.918)

278. acyl-CoA dehydrogenase (octanoyl-CoA) (rxn10011), EC 1.3.99.3
   NADH + H+ + (2E)-Octenoyl-CoA -> NAD + Octanoyl-CoA  (cytosol)
   Genes: (peg.3142) or (peg.3626)

279. (S)-Dihydroorotate:oxygen oxidoreductase (rxn01360), EC 1.3.3.1
   O2 + S-Dihydroorotate -> H2O2 + Orotate  (cytosol)
   Genes: peg.4289

280. Orotidine-5'-phosphate:pyrophosphate phosphoribosyltransferase (rxn01362), EC 2.4.2.10
   PRPP + Orotate -> PPi + Orotidylic acid  (cytosol)
   Genes: peg.2987

281. Orotidine-5'-phosphate carboxy-lyase (rxn00710), EC 4.1.1.23
   H+ + Orotidylic acid -> CO2 + UMP  (cytosol)
   Genes: peg.4670

282. anteisoheptadecanoyl-lipoteichoic acid synthesis (n=24), linked, N-acetylglucosamine substituted (rxn10311), EC 2.7.8.-
   24 UDP-N-acetylglucosamine + Anteisoheptadecanoyllipoteichoic acid (n=24), linked, unsubstituted <-> 24 UDP + Anteisoheptadecanoyllipoteichoic acid (n=24), linked, N-acetyl-D-glucosamine  (cytosol)
   Genes: peg.3306

283. trans,trans-Farnesyl-diphosphate:isopentenyl-diphosphate (rxn01486), EC 2.5.1.29
   Isopentenyldiphosphate + Farnesyldiphosphate -> PPi + Geranylgeranyl diphosphate  (cytosol)
   Genes: (peg.3215) or (peg.326)

284. GGTT (rxn05287), EC 2.5.1.81
   Isopentenyldiphosphate + Geranylgeranyl diphosphate -> PPi + pendp  (cytosol)
   Genes: (peg.3215) or (peg.326)

285. PPTT (rxn03892), EC 2.5.1.33
   Isopentenyldiphosphate + pendp -> PPi + all-trans-Hexaprenyl diphosphate  (cytosol)
   Genes: (peg.3215) or (peg.326)

286. trans-hexaprenyltranstransferase (rxn03891), EC 2.5.1.30
   Isopentenyldiphosphate + all-trans-Hexaprenyl diphosphate -> PPi + all-trans-Heptaprenyl diphosphate  (cytosol)
   Genes: (peg.3215) or (peg.326)

287. rxn12008, EC 2.5.1.-
   Isopentenyldiphosphate + all-trans-Heptaprenyl diphosphate -> PPi + Farnesylfarnesylgeraniol  (cytosol)
   Genes: (peg.3215) or (peg.326)

288. 1,4-dihydroxy-2-naphthoate octaprenyltransferase (rxn08333), EC 2.5.1.74
   H+ + 1-4-Dihydroxy-2-naphthoate + Farnesylfarnesylgeraniol -> CO2 + PPi + 2-Demethylmenaquinol 8  (cytosol)
   Genes: INITIAL GAP FILLING

289. fumarate reductase (rxn08528), EC 1.3.99.1
   Fumarate + 2-Demethylmenaquinol 8 <-> Succinate + 2-Demethylmenaquinone 8  (cytosol)
   Genes: peg.1896 and peg.1897

290. fumarate reductase (rxn08527), EC 1.3.99.1
   Fumarate + Menaquinol 8 <-> Succinate + Menaquinone 8  (cytosol)
   Genes: peg.1896 and peg.1897

291. succinate dehydrogenase (irreversible) (rxn09272), EC 1.3.99.1
   Succinate + Ubiquinone-8 <-> Fumarate + Ubiquinol-8  (cytosol)
   Genes: peg.1896 and peg.1897

292. rxn04712, EC 4.1.99.-
   Fumarate + 2-Methylnaphthalene -> Naphthyl-2-methyl-succinic acid  (cytosol)
   Genes: peg.226

293. Isocitrate glyoxylate-lyase (rxn00336), EC 4.1.3.1
   Isocitrate <-> Succinate + Glyoxalate  (cytosol)
   Genes: GAP FILLING

294. N-Succinyl-LL-2,6-diaminoheptanedioate amidohydrolase (rxn01973), EC 3.5.1.18
   H2O + N-Succinyl-L-2,6-diaminopimelate <-> Succinate + LL-2,6-Diaminopimelate  (cytosol)
   Genes: GAP FILLING

295. aldehyde dehydrogenase (glyoxylate, NAD) (rxn05734)
   H2O + NAD + Glyoxalate <-> NADH + 2 H+ + Oxalate  (cytosol)
   Genes: peg.869

296. Glycolate:NADP+ oxidoreductase (rxn00324), EC 1.1.1.79
   NADP + Glycolate <-> NADPH + Glyoxalate + H+  (cytosol)
   Genes: GAP FILLING

297. NADH dehydrogenase (menaquinone-8 & 0 protons) (rxn08971), EC 1.6.5.3
   NADH + H+ + Menaquinone 8 -> NAD + Menaquinol 8  (cytosol)
   Genes: peg.4396

298. cytochrome oxidase bd (menaquinol-8: 2 protons) (rxn10806)
   0.5 O2 [cytosol] + 2 H+ [cytosol] + Menaquinol 8 [cytosol] -> H2O [cytosol] + 2 H+ [extracellular] + Menaquinone 8 [cytosol]
   Genes: peg.1898

299. NADH dehydrogenase (demethylmenaquinone-8 & 0 protons) (rxn08976), EC 1.6.5.3
   NADH + H+ + 2-Demethylmenaquinone 8 -> NAD + 2-Demethylmenaquinol 8  (cytosol)
   Genes: peg.4396

300. S-adenosylmethione:2-demethylmenaquinone methyltransferase (rxn10094)
   S-Adenosyl-L-methionine + 2-Demethylmenaquinone 8 -> S-Adenosyl-homocysteine + H+ + Menaquinone 8  (cytosol)
   Genes: (peg.3545) or (peg.4575)

301. 2-octaprenyl-6-hydroxyphenol methylase (rxn03395), EC 2.1.1.64
   S-Adenosyl-L-methionine + 2-Octaprenyl-6-hydroxyphenol <-> S-Adenosyl-homocysteine + H+ + 2-Octaprenyl-6-methoxyphenol  (cytosol)
   Genes: INITIAL GAP FILLING

302. 3-demethylubiquinone-9 3-o-methyltransferase (rxn11946), EC 2.1.1.64
   S-Adenosyl-L-methionine + 2-Octaprenyl-3-methyl-5-hydroxy-6-methoxy-1,4-benzoquinone <-> S-Adenosyl-homocysteine + Ubiquinone-8  (cytosol)
   Genes: GAP FILLING

303. 2-octaprenyl-6-methoxyphenol hydroxylase (rxn12224)
   O2 + 2-Octaprenyl-6-methoxyphenol -> H2O + 2-Octaprenyl-6-methoxy-1,4-benzoquinone  (cytosol)
   Genes: GAP FILLING

304. Dipeptide transport via ABC system (ala-thr) (rxn05545), EC 3.A.1.5.-
   H2O [cytosol] + ATP [cytosol] + ala-L-Thr-L [extracellular] -> ADP [cytosol] + Phosphate [cytosol] + H+ [cytosol] + ala-L-Thr-L [cytosol]
   Genes: (peg.2093) or (peg.3692) or (peg.4227 and peg.4228)

305. Lysophospholipase L1 (2-acylglycerophosphoethanolamine, n-C18:0) (periplasm) (rxn10369), EC 3.1.1.5
   H2O + H+ + L-2-Lysophosphatidylethanolamine -> Glycerophosphoethanolamine + ocdca_C18H35O2  (cytosol)
   Genes: (peg.3604) or (peg.932)

306. adenylate kinase (Inorganic triphosphate) (rxn10052), EC 2.7.4.3
   AMP + H+ + Triphosphate <-> ADP + PPi  (cytosol)
   Genes: peg.760

307. Carbonic acid hydro-lyase (rxn00102), EC 4.2.1.1
   H+ + H2CO3 <-> H2O + CO2  (cytosol)
   Genes: peg.579

308. 5'-nucleotidase (dUMP) (rxn01521), EC 3.1.3.5
   H2O + dUMP -> Phosphate + H+ + Deoxyuridine  (cytosol)
   Genes: peg.3873

309. Dipeptide transport via ABC system (ala-glu) (rxn05541), EC 3.A.1.5.-
   H2O [cytosol] + ATP [cytosol] + ala-L-glu-L [extracellular] -> ADP [cytosol] + Phosphate [cytosol] + H+ [cytosol] + ala-L-glu-L [cytosol]
   Genes: (peg.2093) or (peg.3692) or (peg.4227 and peg.4228)

310. Dipeptide transport via ABC system (gly-gln) (rxn05547), EC 3.6.3.23, 3.A.1.5.-
   H2O [cytosol] + ATP [cytosol] + Gly-Gln [extracellular] -> ADP [cytosol] + Phosphate [cytosol] + H+ [cytosol] + Gly-Gln [cytosol]
   Genes: (peg.2093) or (peg.3692) or (peg.4227 and peg.4228)

311. Dipeptide transport via ABC system (gly-pro-L) (rxn05538), EC 3.A.1.5.-
   H2O [cytosol] + ATP [cytosol] + gly-pro-L [extracellular] -> ADP [cytosol] + Phosphate [cytosol] + H+ [cytosol] + gly-pro-L [cytosol]
   Genes: (peg.2093) or (peg.3692) or (peg.4227 and peg.4228)

312. aminopeptidase (rxn12638), EC 3.4.11.2
   H2O + gly-pro-L -> Glycine + H+ + L-Proline  (cytosol)
   Genes: (peg.2457) or (peg.3440)

313. ITP:cytidine 5'-phosphotransferase (rxn00707), EC 2.7.1.48
   ITP + Cytidine <-> CMP + IDP  (cytosol)
   Genes: peg.1259

314. isotetradecanoyl-phosphatidate cytidylyltransferase (rxn10222), EC 2.7.7.41
   CTP + 1,2-diisotetradecanoyl-sn-glycerol 3-phosphate <-> PPi + CDP-1,2-diisotetradecanoylglycerol  (cytosol)
   Genes: peg.3292

315. isotetradecanoyl-CDPdiacylglycerol-serine O-phosphatidyltransferase (rxn10228), EC 2.7.8.8
   L-Serine + CDP-1,2-diisotetradecanoylglycerol -> CMP + H+ + Diisotetradecanoylphosphatidylserine  (cytosol)
   Genes: peg.1451

316. 14-methyl-3-oxo-hexa-decanoyl-ACP:NADP+ oxidoreductase (rxn05380), EC 1.1.1.0
   NADPH + H+ + 14-methyl-3-oxo-hexa-decanoyl-ACP <-> NADP + 14-methyl-3-hydroxy-hexa-decanoyl-ACP  (cytosol)
   Genes: peg.4442

317. cadminum transport out via antiport (rxn05517)
   H+ [extracellular] + K+ [extracellular] + Cd2+ [cytosol] <-> H+ [cytosol] + K+ [cytosol] + Cd2+ [extracellular]
   Genes: (peg.2214) or (peg.4012)

318. isotetradecanoyl-lipoteichoic acid synthesis (n=24), linked, N-acetylglucosamine substituted (rxn10312), EC 2.7.8.-
   24 UDP-N-acetylglucosamine + Isotetradecanoyllipoteichoic acid (n=24), linked, unsubstituted <-> 24 UDP + Isotetradecanoyllipoteichoic acid (n=24), linked, N-acetyl-D-glucosamine  (cytosol)
   Genes: peg.3306

319. Dipeptide transport via ABC system (gly-asn) (rxn05546), EC 3.A.1.5.-
   H2O [cytosol] + ATP [cytosol] + gly-asn-L [extracellular] -> ADP [cytosol] + Phosphate [cytosol] + H+ [cytosol] + gly-asn-L [cytosol]
   Genes: (peg.2093) or (peg.3692) or (peg.4227 and peg.4228)

320. Pyrophosphate phosphohydrolase (rxn00001), EC 3.6.1.1
   H2O + PPi -> 2 Phosphate + 2 H+  (cytosol)
   Genes: peg.4039

321. isopentadecanoyl-lipoteichoic acid synthesis (n=24), linked, N-acetylglucosamine substituted (rxn10313), EC 2.7.8.-
   24 UDP-N-acetylglucosamine + Isopentadecanoyllipoteichoic acid (n=24), linked, unsubstituted <-> 24 UDP + Isopentadecanoyllipoteichoic acid (n=24), linked, N-acetyl-D-glucosamine  (cytosol)
   Genes: peg.3306

322. FACOAL170(anteiso) (rxn05251), EC 6.2.1.3
   ATP + CoA + H+ + fa12 -> PPi + AMP + fa12coa  (cytosol)
   Genes: (peg.106) or (peg.2177) or (peg.2309) or (peg.4453)

323. cadmium transport out via ABC system (rxn05516), EC 3.6.3.3, 3.6.3.46, 3.A.3.-.-
   H2O [cytosol] + ATP [cytosol] + Cd2+ [cytosol] -> ADP [cytosol] + Phosphate [cytosol] + H+ [cytosol] + Cd2+ [extracellular]
   Genes: peg.594

324. 5-methyl-3-oxo-hexanoyl-ACP:NADP+ oxidoreductase (rxn05385), EC 1.1.1.0
   NADPH + H+ + 5-methyl-3-oxo-hexanoyl-ACP <-> NADP + 5-methyl-3-hydroxy-hexanoyl-ACP  (cytosol)
   Genes: peg.4442

325. Phosphoenolpyruvate:UDP-N-acetyl-D-glucosamine (rxn00461), EC 2.5.1.7
   UDP-N-acetylglucosamine + Phosphoenolpyruvate <-> Phosphate + H+ + UDP-N-acetylglucosamine enolpyruvate  (cytosol)
   Genes: peg.4078

326. UDP-N-acetylmuramate:NADP+ oxidoreductase (rxn02285), EC 1.1.1.158
   NADPH + H+ + UDP-N-acetylglucosamine enolpyruvate -> NADP + UDP-MurNAc  (cytosol)
   Genes: peg.3929

327. isoheptadecanoyl-phosphatidate cytidylyltransferase (rxn10220), EC 2.7.7.41
   CTP + 1,2-diisoheptadecanoyl-sn-glycerol 3-phosphate <-> PPi + CDP-1,2-diisoheptadecanoylglycerol  (cytosol)
   Genes: peg.3292

328. isoheptadecanoyl-CDPdiacylglycerol-serine O-phosphatidyltransferase (rxn10226), EC 2.7.8.8
   L-Serine + CDP-1,2-diisoheptadecanoylglycerol -> CMP + H+ + Diisoheptadecanoylphosphatidylserine  (cytosol)
   Genes: peg.1451

329. L-Arabitol:NADP+ 1-oxidoreductase (rxn01291), EC 1.1.1.21
   NADP + L-Lyxitol <-> NADPH + H+ + L-Arabinose  (cytosol)
   Genes: peg.3171

330. ATP:dTMP phosphotransferase (rxn01517), EC 2.7.4.4
   ATP + dUMP <-> ADP + dUDP  (cytosol)
   Genes: peg.3295

331. Dipeptide transport via ABC system (ala-gln) (rxn05540), EC 3.6.3.23, 3.A.1.5.-
   H2O [cytosol] + ATP [cytosol] + Ala-Gln [extracellular] -> ADP [cytosol] + Phosphate [cytosol] + H+ [cytosol] + Ala-Gln [cytosol]
   Genes: (peg.2093) or (peg.3692) or (peg.4227 and peg.4228)

332. D-AlanineD-Alanine ligase (ADP-forming) (rxn00851), EC 6.3.2.4
   ATP + 2 D-Alanine -> ADP + Phosphate + H+ + Ala-Ala  (cytosol)
   Genes: peg.2059

333. UDP-N-acetylmuramoyl-L-alanyl-D-glutamyl-meso-2,6- (rxn03164), EC 6.3.2.10
   ATP + Ala-Ala + UDP-N-acetylmuramoyl-L-alanyl-D-gamma-glutamyl-meso-2-6-diaminopimelate -> ADP + Phosphate + H+ + UDP-N-acetylmuramoyl-L-alanyl-D-glutamyl-6-carboxy-L-lysyl-D-alanyl- D-alanine  (cytosol)
   Genes: peg.1464

334. anteisoheptadecanoyl-phosphatidate cytidylyltransferase (rxn10221), EC 2.7.7.41
   CTP + 1,2-dianteisoheptadecanoyl-sn-glycerol 3-phosphate <-> PPi + CDP-1,2-dianteisoheptadecanoylglycerol  (cytosol)
   Genes: peg.3292

335. anteisoheptadecanoyl-CDPdiacylglycerol-serine O-phosphatidyltransferase (rxn10227), EC 2.7.8.8
   L-Serine + CDP-1,2-dianteisoheptadecanoylglycerol -> CMP + H+ + Dianteisoheptadecanoylphosphatidylserine  (cytosol)
   Genes: peg.1451

336. ATP phosphohydrolase (protein-secreting) (rxn00062), EC 3.6.1.3
   H2O + ATP -> ADP + Phosphate + H+  (cytosol)
   Genes: none (spontaneous)

337. 2-Oxo-4-methyl-3-carboxypentanoate decarboxylation (rxn01208)
   H+ + 2-isopropyl-3-oxosuccinate -> CO2 + 4MOP  (cytosol)
   Genes: none (spontaneous)

338. rxn04132
   H2O + 5-Hydroxyisourate -> CO2 + (R)-Allantoin  (cytosol)
   Genes: none (spontaneous)

339. rxn04133
   H2O + 5-Hydroxyisourate -> CO2 + (S)(+)-Allantoin_C4H6N4O3  (cytosol)
   Genes: none (spontaneous)

340. H2Ot5 (rxn05319)
   H2O [cytosol] -> H2O [extracellular]
   Genes: none (spontaneous)

341. CO2 transport via diffusion (rxn05467)
   CO2 [extracellular] <-> CO2 [cytosol]
   Genes: none (spontaneous)

342. O2 transport via diffusion (rxn05468)
   O2 [extracellular] <-> O2 [cytosol]
   Genes: none (spontaneous)

343. L-glutamate 5-semialdehyde dehydratase (spontaneous) (rxn02374)
   L-Glutamate5-semialdehyde -> H2O + H+ + 1-Pyrroline-5-carboxylate  (cytosol)
   Genes: none (spontaneous)

344. rxn05116
   H+ + 2-Amino-3-oxo-4-phosphonooxybutyrate -> CO2 + 3-Amino-2-oxopropyl phosphate  (cytosol)
   Genes: none (spontaneous)

345. rxn03012, EC 3.5.99.-
   L-2-Amino-6-oxopimelate -> H2O + H+ + tetrahydrodipicolinate  (cytosol)
   Genes: none (spontaneous)

346. carbamate hydro-lyase (rxn05064), EC 4.2.1.104
   2 H+ + Carbamate <-> CO2 + NH3  (cytosol)
   Genes: none (spontaneous)

347. rxn00574
   2 H+ + Nitrate -> H2O + Nitrite  (cytosol)
   Genes: none (spontaneous)

348. L-2-amino-3-oxobutanoate decarboxylation (spontaneous) (rxn02666)
   H+ + L-2-Amino-acetoacetate -> CO2 + Aminoacetone  (cytosol)
   Genes: none (spontaneous)

349. rxn04457
   H+ + 5-Hydroxy-2-oxo-4-ureido-2,5-dihydro-1H-imidazole-5-carboxylate -> CO2 + (R)-Allantoin  (cytosol)
   Genes: none (spontaneous)

350. rxn04456, EC 4.1.1.-
   H+ + 5-Hydroxy-2-oxo-4-ureido-2,5-dihydro-1H-imidazole-5-carboxylate -> CO2 + (S)(+)-Allantoin_C4H6N4O3  (cytosol)
   Genes: none (spontaneous)

351. 2-Aminoadipate 6-semialdehyde (rxn01664), EC 1.4.1.18
   2-Aminoadipate 6-semialdehyde -> H2O + H+ + delta1-Piperideine-6-L-carboxylate  (cytosol)
   Genes: none (spontaneous)

352. 6-Amino-2-oxohexanoate cyclation (rxn02916)
   2-Oxo-6-aminocaproate -> H2O + H+ + delta1-Piperideine-2-carboxylate  (cytosol)
   Genes: none (spontaneous)

353. magnesium transport via ABC system (rxn10571), EC 3.6.3.2, 7.2.2.m
   H2O [cytosol] + ATP [cytosol] + Mg [extracellular] -> ADP [cytosol] + Phosphate [cytosol] + H+ [cytosol] + Mg [cytosol]
   Genes: UNIVERSAL

354. Fe3+-ABC transport (rxn05195), EC 3.6.3.30, 7.2.2.e
   H2O [cytosol] + ATP [cytosol] + fe3 [extracellular] -> ADP [cytosol] + Phosphate [cytosol] + H+ [cytosol] + fe3 [cytosol]
   Genes: UNIVERSAL

355. UDP-2,3-bis(3-hydroxytetradecanoyl)glucosamine diphosphatase (rxn03130), EC 3.6.1.-
   H2O + UDP-2,3-bis(3-hydroxytetradecanoyl)glucosamine -> UMP + Lipid X  (cytosol)
   Genes: INITIAL GAP FILLING

356. D-glycero-D-manno-heptose 1,7-bisphosphate phosphatase (rxn03919), EC 3.1.-.-
   H2O + D-Glycero-D-manno-heptose1-7-bisphosphate -> Phosphate + H+ + D-Glycero-D-manno-heptose1-phosphate  (cytosol)
   Genes: INITIAL GAP FILLING

357. ATP:NAD+ 2'-phosphotransferase (rxn00077), EC 2.7.1.23
   ATP + NAD <-> NADP + ADP  (cytosol)
   Genes: GAP FILLING

358. ATP:adenosine 5'-phosphotransferase (rxn00134), EC 2.7.1.20
   ATP + Adenosine <-> ADP + AMP  (cytosol)
   Genes: GAP FILLING

359. Adenosine 3',5'-bisphosphate 3'(2')-phosphohydrolase (rxn00137), EC 3.1.3.7
   H2O + Adenosine 3-5-bisphosphate -> Phosphate + AMP + H+  (cytosol)
   Genes: GAP FILLING

360. L-O-Phosphoserine phosphohydrolase (rxn00420), EC 3.1.3.3
   H2O + phosphoserine -> Phosphate + L-Serine + H+  (cytosol)
   Genes: GAP FILLING

361. alpha-D-Glucose 1-phosphate 1,6-phosphomutase (rxn00704), EC 5.4.2.2
   Glucose-1-phosphate <-> D-glucose-6-phosphate  (cytosol)
   Genes: GAP FILLING

362. alpha-D-Glucose 6-phosphate ketol-isomerase (rxn01977), EC 5.1.3.15
   D-glucose-6-phosphate <-> beta-D-Glucose 6-phosphate  (cytosol)
   Genes: peg.3887

363. chorismate pyruvate-lyase (4-hydroxybenzoate-forming) (rxn00966), EC 4.1.3.40
   Chorismate -> Pyruvate + 4-Hydroxybenzoate  (cytosol)
   Genes: GAP FILLING

364. D-Arabinose-5-phosphate ketol-isomerase (rxn01117), EC 5.3.1.13
   D-Arabinose5-phosphate <-> D-Ribulose5-phosphate  (cytosol)
   Genes: GAP FILLING

365. Chorismate hydroxymutase (rxn01258), EC 5.4.4.2
   Chorismate <-> Isochorismate  (cytosol)
   Genes: GAP FILLING

366. rxn04454, EC 4.1.99.-
   Isochorismate -> Pyruvate + SALC  (cytosol)
   Genes: peg.226

367. 2-succinyl-5-enolpyruvyl-6-hydroxy-3-cyclohexene-1-carboxylate (rxn11702), EC 2.2.1.9
   2-Oxoglutarate + H+ + Isochorismate -> CO2 + 2-Succinyl-5-enolpyruvyl-6-hydroxy-3-cyclohexene-1-carboxylate  (cytosol)
   Genes: GAP FILLING

368. 2-succinyl-6-hydroxy-2,4-cyclohexadiene-1-carboxylate synthase (rxn11703), EC 4.2.99.20
   2-Succinyl-5-enolpyruvyl-6-hydroxy-3-cyclohexene-1-carboxylate -> Pyruvate + SHCHC  (cytosol)
   Genes: GAP FILLING

369. O-succinylbenzoate-CoA synthase (rxn02832), EC 4.2.1.-
   SHCHC -> H2O + Succinylbenzoate  (cytosol)
   Genes: GAP FILLING

370. O-Succinylbenzoate:CoA ligase (AMP-forming) (rxn02831), EC 6.2.1.26
   ATP + CoA + H+ + Succinylbenzoate -> PPi + AMP + Succinylbenzoyl-CoA  (cytosol)
   Genes: GAP FILLING

371. O-Succinylbenzoyl-CoA 1,4-dihydroxy-2-naphthoate-lyase (rxn02898), EC 4.1.3.36
   Succinylbenzoyl-CoA -> CoA + 1-4-Dihydroxy-2-naphthoate  (cytosol)
   Genes: GAP FILLING

372. Nicotinate D-ribonucleotide:pyrophosphate phosphoribosyltransferase (rxn01265), EC 2.4.2.11
   PPi + Nicotinate ribonucleotide <-> H+ + PRPP + Niacin  (cytosol)
   Genes: GAP FILLING

373. XMP:pyrophosphate phosphoribosyltransferase (rxn01544), EC 2.4.2.8
   PRPP + XAN -> PPi + XMP  (cytosol)
   Genes: peg.4294

374. Xanthosine-5'-phosphate:ammonia ligase (AMP-forming) (rxn00916), EC 6.3.4.1
   ATP + NH3 + XMP <-> PPi + AMP + H+ + GMP  (cytosol)
   Genes: GAP FILLING

375. 5,10-Methylenetetrahydrofolate:dUMP C-methyltransferase (rxn01520), EC 2.1.1.45
   5-10-Methylenetetrahydrofolate + dUMP -> dTMP + Dihydrofolate  (cytosol)
   Genes: GAP FILLING

376. 3-Deoxy-D-manno-octulosonate-8-phosphate 8-phosphohydrolase (rxn02404), EC 3.1.3.45
   H2O + 3-Deoxy-D-manno-octulosonate8-phosphate -> Phosphate + H+ + KDO  (cytosol)
   Genes: GAP FILLING

377. 4-phospho-D-erythronate:NAD+ 2-oxidoreductase (rxn02939), EC 1.1.1.290
   NAD + 4-Phosphoerythronate <-> NADH + H+ + 2-Oxo-3-hydroxy-4-phosphobutanoate  (cytosol)
   Genes: GAP FILLING

378. 2-Amino-4-hydroxy-6-(erythro-1,2,3-trihydroxypropyl) (rxn03167), EC 3.1.3.1
   3 H2O + 7,8-Dihydroneopterin 3'-triphosphate -> 3 Phosphate + 3 H+ + Dihydroneopterin  (cytosol)
   Genes: GAP FILLING

379. 2-Amino-4-hydroxy-6-(D-erythro-1,2,3-trihydroxypropyl)-7,8- (rxn02504), EC 4.1.2.25
   Dihydroneopterin <-> Glycolaldehyde + 6-hydroxymethyl dihydropterin  (cytosol)
   Genes: GAP FILLING

380. glycolaldehyde:NAD+ oxidoreductase (rxn00979), EC 1.2.1.21
   H2O + NAD + Glycolaldehyde <-> NADH + 2 H+ + Glycolate  (cytosol)
   Genes: GAP FILLING

381. 2-Octaprenyl-3-methyl-6-methoxy-1,4-benzoquinone ,NADPH2:oxygen (rxn04139), EC 1.14.13.-
   NADPH + O2 + 2-Octaprenyl-3-methyl-6-methoxy-1,4-benzoquinone -> H2O + NADP + 2-Octaprenyl-3-methyl-5-hydroxy-6-methoxy-1,4-benzoquinone  (cytosol)
   Genes: GAP FILLING

382. pyrimidine phosphatase (rxn05039), EC 3.1.3.-
   H2O + 5-Amino-6--5-phosphoribitylaminouracil -> Phosphate + H+ + 4--1-D-Ribitylamino-5-aminouracil  (cytosol)
   Genes: GAP FILLING

383. Manganese-ABC transport (rxn05149), EC 3.6.3.35, 3.A.1.15.-, 7.2.2.c
   H2O [cytosol] + ATP [cytosol] + Mn2+ [extracellular] -> ADP [cytosol] + Phosphate [cytosol] + Mn2+ [cytosol] + H+ [cytosol]
   Genes: GAP FILLING

384. Spermidine-ABC transport (rxn05175), EC 3.6.3.31
   H2O [cytosol] + ATP [cytosol] + Spermidine [extracellular] -> ADP [cytosol] + Phosphate [cytosol] + H+ [cytosol] + Spermidine [cytosol]
   Genes: GAP FILLING

385. Thiamin-ABC transport (rxn05177), EC 7.6.2.p
   H2O [cytosol] + ATP [cytosol] + Thiamin [extracellular] -> ADP [cytosol] + Phosphate [cytosol] + H+ [cytosol] + Thiamin [cytosol]
   Genes: GAP FILLING

386. ATP:thiamin pyrophosphotransferase (rxn00440), EC 2.7.6.2
   ATP + Thiamin <-> AMP + TPP  (cytosol)
   Genes: GAP FILLING

387. calcium transport via ABC system (rxn10447), EC 3.6.3.-
   H2O [cytosol] + ATP [cytosol] + Ca2+ [extracellular] -> ADP [cytosol] + Phosphate [cytosol] + Ca2+ [cytosol] + H+ [cytosol]
   Genes: GAP FILLING

388. Copper transport via ABC system (rxn10481)
   H2O [cytosol] + ATP [cytosol] + Cu2+ [extracellular] -> ADP [cytosol] + Phosphate [cytosol] + Cu2+ [cytosol] + H+ [cytosol]
   Genes: peg.594

389. Copper export via ATPase (rxn05528), EC 3.6.3.-, 3.6.3.4, 3.A.3.-.-
   H2O [cytosol] + ATP [cytosol] + Cu2+ [cytosol] -> ADP [cytosol] + Phosphate [cytosol] + Cu2+ [extracellular] + H+ [cytosol]
   Genes: peg.594